eco_living2 (igem2016-uoft-drylab/gol_FBA): Oxidative Phosphorylation
Organism: Escherichia coli str. K-12 substr. MG1655
52 reactions and 99 genes.

1. ATP synthase (four protons for one ATP) (periplasm), EC 3.6.3.14
   4 H+ [periplasm] + ADP [cytoplasm] + Phosphate [cytoplasm] <-> 3 H+ [cytoplasm] + H2O [cytoplasm] + ATP [cytoplasm]
   Genes: ((atpF and atpE and atpB) and (atpC and atpD and atpG and atpA and atpH) and atpI) or ((atpF and atpE and atpB) and (atpC and atpD and atpG and atpA and atpH))

2. gamma-butyrobetainyl-CoA: carnitine CoA transferase, EC 2.8.3.21
   L-Carnitine + gamma-butyrobetainyl-CoA <-> gamma-butyrobetaine + L-Carnitinyl-CoA  (cytoplasm)
   Genes: caiB

3. carnitine-CoA racemase, EC 5.1.1
   L-Carnitinyl-CoA <-> D-carnitinyl-CoA  (cytoplasm)
   Genes: caiD

4. crotonobetainyl-CoA: carnitine CoA transferase, EC 2.8.3.21
   L-Carnitine + crotonobetainyl-CoA <-> crotonobetaine + L-Carnitinyl-CoA  (cytoplasm)
   Genes: caiB

5. Carnityl-CoA dehydratse, EC 4.2.1.149
   L-Carnitinyl-CoA <-> crotonobetainyl-CoA + H2O  (cytoplasm)
   Genes: caiD

6. Crotonobetaine-CoA Ligase
   crotonobetaine + CoA + ATP -> crotonobetainyl-CoA + ADP + Phosphate  (cytoplasm)
   Genes: caiC

7. Carnitine-CoA Ligase
   CoA + ATP + L-Carnitine -> ADP + L-Carnitinyl-CoA + Phosphate  (cytoplasm)
   Genes: caiC

8. D-Carnitine-CoA Ligase
   D-Carnitine + CoA + ATP -> D-carnitinyl-CoA + ADP + Phosphate  (cytoplasm)
   Genes: caiC

9. cytochrome oxidase bd (ubiquinol-8: 2 protons) (periplasm)
   2 H+ [cytoplasm] + 0.5 O2 [cytoplasm] + Ubiquinol-8 [cytoplasm] -> 2 H+ [periplasm] + Ubiquinone-8 [cytoplasm] + H2O [cytoplasm]
   Genes: (appC and appB) or (cydA and cydB)

10. cytochrome oxidase bo3 (ubiquinol-8: 4 protons) (periplasm)
   4 H+ [cytoplasm] + 0.5 O2 [cytoplasm] + Ubiquinol-8 [cytoplasm] -> 4 H+ [periplasm] + Ubiquinone-8 [cytoplasm] + H2O [cytoplasm]
   Genes: cyoD and cyoC and cyoB and cyoA

11. formate dehydrogenase (quinone-8) (periplasm), EC 1.2.2.1
   2 H+ [cytoplasm] + Formate [periplasm] + Ubiquinone-8 [cytoplasm] -> H+ [periplasm] + CO2 [periplasm] + Ubiquinol-8 [cytoplasm]
   Genes: (fdoI and fdoH and fdoG) or (fdnG and fdnH and fdnI)

12. glycerol-3-phosphate dehydrogenase (ubiquinone-8), EC 1.1.99.5
   Glycerol 3-phosphate + Ubiquinone-8 -> Dihydroxyacetone phosphate + Ubiquinol-8  (cytoplasm)
   Genes: (glpA and glpB and glpC) or glpD

13. Glucose dehydrogenase (ubiquinone-8 as acceptor) (periplasm)
   H2O [periplasm] + D-Glucose [periplasm] + Ubiquinone-8 [cytoplasm] -> H+ [periplasm] + D-Gluconate [periplasm] + Ubiquinol-8 [cytoplasm]
   Genes: gcd or yliI

14. hydrogenase (ubiquinone-8: 2 protons) (periplasm), EC 1.18.99.1
   H2 [cytoplasm] + 2 H+ [cytoplasm] + Ubiquinone-8 [cytoplasm] -> Ubiquinol-8 [cytoplasm] + 2 H+ [periplasm]
   Genes: (hyaA and hyaB and hyaC) or (hybC and hybB and hybA and hybO) or (hycG and hycF and hycE and hycD and hycC and hycB)

15. L-Lactate dehydrogenase (ubiquinone), EC 1.1.2.3
   L-Lactate + Ubiquinone-8 -> Pyruvate + Ubiquinol-8  (cytoplasm)
   Genes: lldD or (ykgE and ykgF and ykgG)

16. pyruvate oxidase, EC 1.2.2.2
   Pyruvate + Ubiquinone-8 + H2O -> Acetate + CO2 + Ubiquinol-8  (cytoplasm)
   Genes: poxB

17. D-lactate dehydrogenase, EC 1.1.2.4
   D-Lactate + Ubiquinone-8 -> Pyruvate + Ubiquinol-8  (cytoplasm)
   Genes: dld

18. NADH dehydrogenase (ubiquinone-8 & 3 protons) (periplasm), EC 1.6.5.3
   4 H+ [cytoplasm] + NADH [cytoplasm] + Ubiquinone-8 [cytoplasm] -> NAD+ [cytoplasm] + 3 H+ [periplasm] + Ubiquinol-8 [cytoplasm]
   Genes: nuoN and nuoM and nuoL and nuoK and nuoJ and nuoI and nuoH and nuoG and nuoF and nuoE and nuoC and nuoB and nuoA

19. NADH dehydrogenase (ubiquinone-8 ), EC 1.6.5.3
   NADH + H+ + Ubiquinone-8 -> NAD+ + Ubiquinol-8  (cytoplasm)
   Genes: ndh

20. NADPH Quinone Reductase (Ubiquinone-8), EC 1.6.99.6
   NADPH + H+ + Ubiquinone-8 -> NADP+ + Ubiquinol-8  (cytoplasm)
   Genes: mdaB

21. NAD transhydrogenase, EC 1.6.1.1, 1.6.1.2, 1.6.1.3
   NADPH + NAD+ -> NADH + NADP+  (cytoplasm)
   Genes: sthA or (pntB and pntA)

22. Nitrate reductase (Ubiquinol-8) (periplasm), EC 1.7.99.4
   2 H+ [cytoplasm] + Nitrate [cytoplasm] + Ubiquinol-8 [cytoplasm] -> H2O [cytoplasm] + Nitrite [cytoplasm] + Ubiquinone-8 [cytoplasm] + 2 H+ [periplasm]
   Genes: (narV and narW and narY and narZ) or (narG and narH and narJ and narI)

23. nitrite Reductase (NADH), EC 1.7.1.15, 1.7.1.4
   5 H+ + 3 NADH + Nitrite -> Ammonium + 2 H2O + 3 NAD+  (cytoplasm)
   Genes: nirB and nirD

24. polyphosphate kinase, EC 2.7.4.1
   Diphosphate + ATP <-> ADP + Inorganic triphosphate  (cytoplasm)
   Genes: ppk

25. polyphosphate kinase, EC 2.7.4.1
   ATP + Phosphate <-> Diphosphate + ADP  (cytoplasm)
   Genes: ppk

26. quinol monooxygenase (Ubiquinol-8)
   2 O2 + Ubiquinol-8 -> 2 Superoxide anion + 2 H+ + Ubiquinone-8  (cytoplasm)
   Genes: ygiN

27. succinate dehydrogenase (irreversible), EC 1.3.99.1
   Succinate + Ubiquinone-8 -> Fumarate + Ubiquinol-8  (cytoplasm)
   Genes: sdhC and sdhD and sdhA and sdhB

28. NAD(P) transhydrogenase (periplasm), EC 1.6.1.1
   NADH [cytoplasm] + NADP+ [cytoplasm] + 2 H+ [periplasm] -> 2 H+ [cytoplasm] + NADPH [cytoplasm] + NAD+ [cytoplasm]
   Genes: pntB and pntA

29. thioredoxin reductase (NADPH), EC 1.8.1.9
   H+ + NADPH + Oxidized thioredoxin -> Reduced thioredoxin + NADP+  (cytoplasm)
   Genes: (trxA and trxB) or (trxB and trxC)

30. cytochrome oxidase bd (menaquinol-8: 2 protons) (periplasm)
   2 H+ [cytoplasm] + Menaquinol 8 [cytoplasm] + 0.5 O2 [cytoplasm] -> 2 H+ [periplasm] + Menaquinone 8 [cytoplasm] + H2O [cytoplasm]
   Genes: appC and appB

31. Formate Dehydrogenase (menaquinone-8) (periplasm), EC 1.2.2.1
   2 H+ [cytoplasm] + Menaquinone 8 [cytoplasm] + Formate [periplasm] -> H+ [periplasm] + Menaquinol 8 [cytoplasm] + CO2 [periplasm]
   Genes: (fdnG and fdnH and fdnI) or (fdoI and fdoH and fdoG)

32. Dimethyl sulfoxide reductase (Menaquinol 8)
   Menaquinol 8 + Dimethyl sulfoxide -> Menaquinone 8 + Dimethyl sulfide + H2O  (cytoplasm)
   Genes: (ynfE and ynfF and ynfG and ynfH) or (dmsA and dmsB and dmsC)

33. glycerol-3-phosphate dehydrogenase (menaquinone-8), EC 1.1.99.5
   Menaquinone 8 + Glycerol 3-phosphate -> Menaquinol 8 + Dihydroxyacetone phosphate  (cytoplasm)
   Genes: glpA and glpB and glpC

34. Dimethyl sulfoxide reductase (Menaquinol 8) (periplasm)
   Menaquinol 8 [cytoplasm] + Dimethyl sulfoxide [periplasm] -> Menaquinone 8 [cytoplasm] + H2O [periplasm] + Dimethyl sulfide [periplasm]
   Genes: torZ and torY

35. Hydrogenase (menaquinone8: 2 protons) (periplasm), EC 1.18.99.1
   Menaquinone 8 [cytoplasm] + 2 H+ [cytoplasm] + H2 [cytoplasm] -> Menaquinol 8 [cytoplasm] + 2 H+ [periplasm]
   Genes: (hyaA and hyaB and hyaC) or (hybC and hybB and hybA and hybO)

36. Nitrate reductase (Menaquinol-8) (periplasm)
   2 H+ [cytoplasm] + Menaquinol 8 [cytoplasm] + Nitrate [cytoplasm] -> H2O [cytoplasm] + Menaquinone 8 [cytoplasm] + Nitrite [cytoplasm] + 2 H+ [periplasm]
   Genes: (narV and narW and narY and narZ) or (narG and narH and narJ and narI)

37. L-Lactate dehydrogenase (menaquinone), EC 1.1.2.3
   Menaquinone 8 + L-Lactate -> Menaquinol 8 + Pyruvate  (cytoplasm)
   Genes: lldD or (ykgE and ykgF and ykgG)

38. quinol monooxygenase (menaquinol 8)
   Menaquinol 8 + 2 O2 -> Menaquinone 8 + 2 Superoxide anion + 2 H+  (cytoplasm)
   Genes: ygiN

39. NADH dehydrogenase (menaquinone-8 & 0 protons), EC 1.6.5.3
   Menaquinone 8 + NADH + H+ -> Menaquinol 8 + NAD+  (cytoplasm)
   Genes: ndh

40. Trimethylamine N-oxide reductase (menaquinol 8)
   Menaquinol 8 + H+ + Trimethylamine N-oxide -> Menaquinone 8 + trimethylamine + H2O  (cytoplasm)
   Genes: (dmsA and dmsB and dmsC) or (ynfE and ynfF and ynfG and ynfH)

41. NADH dehydrogenase (menaquinone-8 & 3 protons) (periplasm), EC 1.6.5.3
   4 H+ [cytoplasm] + Menaquinone 8 [cytoplasm] + NADH [cytoplasm] -> Menaquinol 8 [cytoplasm] + 3 H+ [periplasm] + NAD+ [cytoplasm]
   Genes: nuoN and nuoM and nuoL and nuoK and nuoJ and nuoI and nuoH and nuoG and nuoF and nuoE and nuoC and nuoB and nuoA

42. Trimethylamine N-oxide reductase (menaquinol 8) (periplasm)
   Trimethylamine N-oxide [periplasm] + Menaquinol 8 [cytoplasm] + H+ [periplasm] -> H2O [periplasm] + Menaquinone 8 [cytoplasm] + trimethylamine [periplasm]
   Genes: (torC and torA) or (torZ and torY)

43. NADPH Quinone Reductase (Menaquinone-8), EC 1.6.99.6
   Menaquinone 8 + H+ + NADPH -> Menaquinol 8 + NADP+  (cytoplasm)
   Genes: mdaB

44. Dimethyl sulfoxide reductase (Demethylmenaquinol 8)
   2-Demethylmenaquinol 8 + Dimethyl sulfoxide -> 2-Demethylmenaquinone 8 + H2O + Dimethyl sulfide  (cytoplasm)
   Genes: dmsA and dmsB and dmsC

45. glycerol-3-phosphate dehydrogenase (demethylmenaquinone-8), EC 1.1.99.5
   2-Demethylmenaquinone 8 + Glycerol 3-phosphate -> 2-Demethylmenaquinol 8 + Dihydroxyacetone phosphate  (cytoplasm)
   Genes: glpA and glpB and glpC

46. Dimethyl sulfoxide reductase (Demethylmenaquinol 8) (periplasm)
   2-Demethylmenaquinol 8 [cytoplasm] + Dimethyl sulfoxide [periplasm] -> 2-Demethylmenaquinone 8 [cytoplasm] + H2O [periplasm] + Dimethyl sulfide [periplasm]
   Genes: torZ and torY

47. Hydrogenase (Demethylmenaquinone-8: 2 protons) (periplasm), EC 1.18.99.1
   2-Demethylmenaquinone 8 [cytoplasm] + 2 H+ [cytoplasm] + H2 [cytoplasm] -> 2-Demethylmenaquinol 8 [cytoplasm] + 2 H+ [periplasm]
   Genes: (hyaA and hyaB and hyaC) or (hybC and hybB and hybA and hybO)

48. Trimethylamine N-oxide reductase (demethylmenaquinol 8)
   H+ + 2-Demethylmenaquinol 8 + Trimethylamine N-oxide -> trimethylamine + 2-Demethylmenaquinone 8 + H2O  (cytoplasm)
   Genes: dmsA and dmsB and dmsC

49. NADH dehydrogenase (demethylmenaquinone-8 & 3 protons) (periplasm), EC 1.6.5.3
   4 H+ [cytoplasm] + NADH [cytoplasm] + 2-Demethylmenaquinone 8 [cytoplasm] -> 2-Demethylmenaquinol 8 [cytoplasm] + 3 H+ [periplasm] + NAD+ [cytoplasm]
   Genes: nuoN and nuoM and nuoL and nuoK and nuoJ and nuoI and nuoH and nuoG and nuoF and nuoE and nuoC and nuoB and nuoA

50. Trimethylamine N-oxide reductase (demethylmenaquinol 8) (periplasm)
   Trimethylamine N-oxide [periplasm] + H+ [periplasm] + 2-Demethylmenaquinol 8 [cytoplasm] -> H2O [periplasm] + 2-Demethylmenaquinone 8 [cytoplasm] + trimethylamine [periplasm]
   Genes: (torC and torA) or (torZ and torY)

51. NADH dehydrogenase (demethylmenaquinone-8 & 0 protons), EC 1.6.5.3
   NADH + H+ + 2-Demethylmenaquinone 8 -> 2-Demethylmenaquinol 8 + NAD+  (cytoplasm)
   Genes: ndh

52. NADPH Quinone Reductase (2-Demethylmenaquinone-8), EC 1.6.99.6
   2-Demethylmenaquinone 8 + H+ + NADPH -> 2-Demethylmenaquinol 8 + NADP+  (cytoplasm)
   Genes: mdaB